Geraniol degradation in Yersinia enterocolitica subsp. palearctica serotype O:3 (strain DSM 13030 / CIP 106945 / Y11)
Subsystem of Path2Models BMID000000142626, a genome-scale metabolic model of Yersinia enterocolitica subsp. palearctica serotype O:3 (strain DSM 13030 / CIP 106945 / Y11). It holds 2 reactions and 2 genes.
The model assigns no subsystems; reactions are grouped by the KEGG pathway of their KEGG reaction, so a group may be only a fragment of its pathway. Arrows are two-way because the pipeline did not curate directions.

- H(+) + NADH(2-) + 5-methyl-3-oxo-4-hexenoyl-CoA <=> 3-hydroxy-5-methylhex-4-enoyl-CoA + NAD(+) in the intracellular. 3-hydroxy-5-methylhex-4-enoyl-CoA:NAD+ oxidoreductase (EC 1.1.1.35), encoded by fadJ or fadB.
- H2O + (2E)-5-methylhexa-2,4-dienoyl-CoA <=> 3-hydroxy-5-methylhex-4-enoyl-CoA in the intracellular. 3-hydroxy-5-methylhex-4-enoyl-CoA hydro-lyase (EC 4.2.1.-, 4.2.1.17), encoded by fadJ or fadB.